One subsystem of recon2 (opencobra/cobratoolbox), a genome-scale metabolic model of an organism or community that the file does not name: 36 reactions and 30 genes.

1. 3-sulfino-alanine transaminase (irreversible), EC 2.6.1.1
   3-sulfino-L-alanine(1-) + 2-oxoglutarate(2-) + H+ => 3-sulfinylpyruvic acid + L-glutamate(1-)  (cytosol)
   Genes: HGNC:4432

2. 3-sulfinopyruvate hydrolase (spotaneous reaction), EC 3.13.1
   3-sulfinylpyruvic acid + H2O => H+ + pyruvate + hydrogensulfite  (cytosol)

3. sulfite oxidase, EC 1.8.2.1
   2 ferricytochrome c [mitochondrion] + H2O [cytosol] + hydrogensulfite [cytosol] => 2 ferrocytochrome c [mitochondrion] + 2 H+ [cytosol] + sulfate [cytosol]
   Genes: HGNC:11460

4. Formation of sulfocysteine
   L-cysteine + 3 H+ + sulfate <=> H2O + S-sulfo-L-cysteine  (cytosol)

5. cysteine transaminase, EC 2.6.1.1, 2.6.1.3
   2-oxoglutarate(2-) + L-cysteine <=> L-glutamate(1-) + 3-mercaptopyruvate  (cytosol)
   Genes: HGNC:4432

6. L-Cysteate:2-oxoglutarate aminotransferase, EC 2.6.1.1
   L-cysteate(1-) + 2-oxoglutarate(2-) <=> 3-sulfonatopyruvate(2-) + L-glutamate(1-)  (cytosol)
   Genes: HGNC:4432

7. L-sulfolactate dehydrogenase (NAD+), EC 1.1.1.310
   NAD(1-) + (S)-3-sulfonatolactate(2-) <=> 3-sulfonatopyruvate(2-) + H+ + NADH(2-)  (cytosol)
   Genes: HGNC:17836 or HGNC:6970

8. 3-Mercaptolactate:NAD+ oxidoreductase
   3-mercaptolactic acid + NAD(1-) <=> H+ + 3-mercaptopyruvate + NADH(2-)  (cytosol)
   Genes: HGNC:21481 or HGNC:28335 or HGNC:30866 or (HGNC:6535 and HGNC:6541) or HGNC:6535 or HGNC:6541 or HGNC:6544

9. 3-mercaptopyruvate sulfurtransferase, EC 2.8.1.2
   hydrogen cyanide + 3-mercaptopyruvate => H+ + pyruvate + thiocyanate  (cytosol)
   Genes: HGNC:7223

10. 3-sulfino-alanine transaminase (irreversible), mitochondrial, EC 2.6.1.1
   3-sulfino-L-alanine(1-) + 2-oxoglutarate(2-) + H+ => 3-sulfinylpyruvic acid + L-glutamate(1-)  (mitochondrion)
   Genes: HGNC:4433

11. 3-sulfinopyruvate hydrolase (spotaneous reaction), mitochondrial, EC 3.13.1
   3-sulfinylpyruvic acid + H2O => H+ + pyruvate + hydrogensulfite  (mitochondrion)

12. Sulfite:oxygen oxidoreductase Sulfur metabolism EC:1.8.3.1
   H2O + dioxygen + hydrogensulfite => hydrogen peroxide + sulfate  (mitochondrion)
   Genes: HGNC:11460

13. cysteine transaminase (mitochondrial), EC 2.6.1.1, 2.6.1.3
   2-oxoglutarate(2-) + L-cysteine <=> L-glutamate(1-) + 3-mercaptopyruvate  (mitochondrion)
   Genes: HGNC:4433

14. L-Cysteate:2-oxoglutarate aminotransferase, mitochondrial, EC 2.6.1.1
   L-cysteate(1-) + 2-oxoglutarate(2-) <=> 3-sulfonatopyruvate(2-) + L-glutamate(1-)  (mitochondrion)
   Genes: HGNC:4433

15. L-sulfolactate dehydrogenase (NAD+), mitochondrial, EC 1.1.1.310
   NAD(1-) + (S)-3-sulfonatolactate(2-) <=> 3-sulfonatopyruvate(2-) + H+ + NADH(2-)  (mitochondrion)
   Genes: HGNC:6971

16. adenosylhomocysteinase
   S-adenosyl-L-homocysteine + H2O <=> adenosine + L-homocysteine  (cytosol)
   Genes: HGNC:343 or HGNC:344

17. cystathionine beta-synthase, EC 4.2.1.22
   L-homocysteine + L-serine => L-cystathionine + H2O  (cytosol)
   Genes: HGNC:1550

18. cystathionine g-lyase, EC 4.4.1.1
   L-cystathionine + H2O => 2-oxobutanoate + L-cysteine + ammonium  (cytosol)
   Genes: HGNC:2501

19. Glutathione:cystine oxidoreductase, EC 1.8.4.4
   L-cystine + 2 glutathionate(1-) <=> 2 L-cysteine + glutathione disulfide(2-)  (cytosol)

20. 3-mercaptolactate:cysteine reductase
   L-cysteine + 3-mercaptolactic acid + NAD(1-) => H+ + 3-mercaptolactate-cysteine disulfide + NADH(2-)  (cytosol)

21. NADPH:CoA-glutathione oxidoreductase EC:1.8.1.9, EC 1.8.1.10
   2 L-cysteine + NADP(3-) <=> L-cystine + H+ + NADPH(4-)  (cytosol)
   Genes: HGNC:12437 or HGNC:18155

22. L-Cystine Lysteine-lyase (deaminating), EC 4.4.1.1, 4.4.1.8, 4.4.1.
   L-cystine + H2O => ammonium + pyruvate + 3-disulfanyl-L-alanine  (cytosol)

23. 2-Aminoacrylate sulfotransferase
   2-aminoacrylic acid + NADPH(4-) + 3'-phosphonato-5'-adenylyl sulfate(4-) => L-cysteate(1-) + NADP(3-) + adenosine 3',5'-bismonophosphate(4-)  (cytosol)
   Genes: HGNC:11455

24. methionine synthase, EC 2.1.1.13
   5-methyltetrahydrofolate(2-) + L-homocysteine => H+ + L-methionine + (6S)-5,6,7,8-tetrahydrofolate(2-)  (cytosol)
   Genes: HGNC:7468

25. methionine adenosyltransferase, EC 2.5.1.6
   ATP(4-) + H2O + L-methionine => S-adenosyl-L-methionine + phosphate + diphosphate(3-)  (cytosol)
   Genes: HGNC:6903 or (HGNC:6904 and HGNC:6905)

26. RE2640, EC 3.5.1.14
   N-acetyl-L-methionine + H2O <=> acetate + L-methionine  (cytosol)
   Genes: HGNC:177

27. RE1933, EC 3.4.22.40
   L-homocysteine thiolactone + H2O <=> H+ + L-homocysteine  (cytosol)

28. DNA (cytosine-5-)-methyltransferase, nucleus, EC 2.1.1.37
   S-adenosyl-L-methionine + DNA cytosine => S-adenosyl-L-homocysteine + DNA 5-methylcytosine + H+  (nucleus)
   Genes: HGNC:2976 or HGNC:2977 or HGNC:2978 or HGNC:2979

29. L-Serine hydro-lyase (adding homocysteine) Glycine, serine and threonine metabolism EC:4.2.1.22
   hydrosulfide + H+ + L-serine => L-cysteine + H2O  (cytosol)
   Genes: HGNC:1550

30. Putrescine:oxygen oxidoreductase (deaminating) Urea cycle and metabolism of amino groups EC:1.4.3.6, EC 1.4.3.10, 1.4.3.22
   H2O + dioxygen + 1,4-butanediammonium => 4-ammoniobutanal + hydrogen peroxide + ammonium  (extracellular space)
   Genes: HGNC:80

31. RE2030, EC 2.3.1.1
   acetyl-CoA(4-) + L-methionine <=> N-acetyl-L-methionine + coenzyme A(4-) + H+  (mitochondrion)

32. RE2156
   acetyl-CoA(4-) + L-cystathionine <=> N-acetyl-L-cystathionine + coenzyme A(4-) + H+  (mitochondrion)

33. RE2223
   acetyl-CoA(4-) + L-cysteine <=> N-acetyl-L-cysteine + coenzyme A(4-) + H+  (mitochondrion)

34. RE3009
   3'-phosphonato-5'-adenylyl sulfate(4-) + thioredoxin => 2 H+ + adenosine 3',5'-bismonophosphate(4-) + hydrogensulfite + thioredoxin disulfide  (cytosol)
   Genes: HGNC:11455

35. Hypotaurine Oxidase, Extracellular
   2 hypotaurine + dioxygen => 2 taurine  (extracellular space)

36. L-sulfolactate transport (cytosol to extracellular)
   (S)-3-sulfonatolactate(2-) [cytosol] => (S)-3-sulfonatolactate(2-) [extracellular space]

Genes: HGNC:11455, HGNC:4432, HGNC:4433, HGNC:343, HGNC:344, HGNC:2501, HGNC:1550, HGNC:2976, HGNC:2977, HGNC:2978, HGNC:2979, HGNC:21481, HGNC:28335, HGNC:30866, HGNC:6535, HGNC:6541, HGNC:6544, HGNC:7223, HGNC:6903, HGNC:6904, HGNC:6905, HGNC:7468, HGNC:17836, HGNC:6970, HGNC:6971, HGNC:12437, HGNC:18155, HGNC:11460, HGNC:80, HGNC:177

Subsystem: Methionine and cysteine metabolism